4 hydroxyphenylacetate catabolism in an organism or community that the file does not name
Subsystem of 1080 (emmaatlls/git_repository_emma), a genome-scale metabolic model of an organism or community that the file does not name. It holds 4 reactions and 2 genes.
The model file names no subsystems; reactions are grouped by the subsystem or pathway that their identifiers have in BiGG, VMH, KEGG or MetaCyc, so a group may be only a fragment of its pathway.

reaction | equation | compartment | EC | gene rule | PMID
4 hydroxyphenylacetate 3 monooxygenase nadh | 4-Hydroxyphenylacetate + H+ + NADH + O2 → 3-4-Dihydroxyphenylacetate + H2O + NAD+ | cytosol | 1.14.14.9 | NOCFIE_03222 or NOCFIE_04588 | -
3 4 dihydroxyphenylacetate 2 3 dioxygenase | 3-4-Dihydroxyphenylacetate + O2 → 2-Hydroxy-5-carboxymethylmuconate-Semialdehyde + H+ | cytosol | 1.13.11.15 | - | -
4 carboxy 2 hydroxymuconate 6 semialdehyde dehydrogenase | 2-Hydroxy-5-carboxymethylmuconate-Semialdehyde + H2O + NAD+ → 5-Carboxymethyl-2-hydroxymuconate + 2 H+ + NADH | cytosol | 1.1.1.312, 1.2.1.60 | - | -
5 carboxymethyl 2 hydroxymuconate delta isomerase | 5-Carboxymethyl-2-hydroxymuconate → 5-Carboxy-2-oxohept-3-enedioate | cytosol | 5.3.3.10 | - | -